Phenylpropanoid biosynthesis in Helicobacter pylori R036d
Subsystem of AGORA2 Helicobacter pylori R036d, a genome-scale metabolic model of Helicobacter pylori R036d, version 2.01. It holds 4 reactions and 2 genes.
Reactions are grouped by the subsystem they have in other AGORA2 strains.

1. Coniferyl aldehyde:NADP oxidoreductase (CALDHOR)
   Coniferaldehyde + Water + Nicotinamide adenine dinucleotide phosphate ⇌ Ferulate + 2 proton + Nicotinamide adenine dinucleotide phosphate - reduced  (cytoplasm)
   Genes: OUI_RS03620 or WP_000418291.1

2. Coniferyl aldehyde:NAD oxidoreductase (CALDOR)
   Coniferaldehyde + Water + Nicotinamide adenine dinucleotide ⇌ Ferulate + 2 proton + Nicotinamide adenine dinucleotide - reduced  (cytoplasm)
   Genes: OUI_RS03620 or WP_000418291.1

3. sinapoyl aldehyde:NADP oxidoreductase (SALDOR)
   Water + Nicotinamide adenine dinucleotide phosphate + Sinapaldehyde ⇌ 2 proton + Nicotinamide adenine dinucleotide phosphate - reduced + Sinapate  (cytoplasm)
   Genes: OUI_RS03620 or WP_000418291.1

4. sinapoyl aldehyde:NAD oxidoreductase (SPLALDOR)
   Water + Nicotinamide adenine dinucleotide + Sinapaldehyde ⇌ 2 proton + Nicotinamide adenine dinucleotide - reduced + Sinapate  (cytoplasm)
   Genes: WP_000418291.1 or OUI_RS03620